One subsystem of GCF_964250005.1 (pascalaldo/bigg_models_data), a genome-scale metabolic model of an organism or community that the file does not name: 83 reactions and 79 genes.
The model file names no subsystems; reactions are grouped by the subsystem or pathway that their identifiers have in BiGG, VMH, KEGG or MetaCyc, so a group may be only a fragment of its pathway.

- Chorismate + L-Glutamine => 4-amino-4-deoxychorismate + L-Glutamate in the cytosol. 4-amino-4-deoxychorismate synthase (EC 2.6.1.85), encoded by CLOINNGCF_964250005_08295.
- 4-amino-4-deoxychorismate => 4-Aminobenzoate + H+ + Pyruvate in the cytosol. 4-aminobenzoate synthase (EC 4.1.3.38), encoded by CLOINNGCF_964250005_12825.
- Glyceraldehyde 3-phosphate + H+ + Pyruvate => CO2 + 1-deoxy-D-xylulose 5-phosphate in the cytosol. 1-deoxy-D-xylulose 5-phosphate synthase (EC 2.2.1.7), encoded by CLOINNGCF_964250005_00350.
- 1-deoxy-D-xylulose 5-phosphate + H+ + Nicotinamide adenine dinucleotide phosphate - reduced => 2-C-methyl-D-erythritol 4-phosphate + Nicotinamide adenine dinucleotide phosphate in the cytosol. 1-deoxy-D-xylulose reductoisomerase (EC 1.1.1.267), encoded by CLOINNGCF_964250005_00810.
- 2-C-methyl-D-erythritol 4-phosphate + CTP + H+ => 4-(cytidine 5'-diphospho)-2-C-methyl-D-erythritol + Diphosphate in the cytosol. 2-C-methyl-D-erythritol 4-phosphate cytidylyltransferase (EC 2.7.7.60), encoded by CLOINNGCF_964250005_10440.
- 4-(cytidine 5'-diphospho)-2-C-methyl-D-erythritol + ATP => 2-phospho-4-(cytidine 5'-diphospho)-2-C-methyl-D-erythritol + ADP + H+ in the cytosol. 4-(cytidine 5'-diphospho)-2-C-methyl-D-erythritol kinase (EC 2.7.1.148), encoded by CLOINNGCF_964250005_03595.
- 2-phospho-4-(cytidine 5'-diphospho)-2-C-methyl-D-erythritol => 2-C-methyl-D-erythritol 2,4-cyclodiphosphate + CMP in the cytosol. 2-C-methyl-D-erythritol 2,4-cyclodiphosphate synthase (EC 4.6.1.12), encoded by CLOINNGCF_964250005_09020.
- 2-C-methyl-D-erythritol 2,4-cyclodiphosphate + Nicotinamide adenine dinucleotide - reduced => 1-hydroxy-2-methyl-2-(E)-butenyl 4-diphosphate + H2O + Nicotinamide adenine dinucleotide in the cytosol. 2C-methyl-D-erythritol 2,4 cyclodiphosphate dehydratase, encoded by CLOINNGCF_964250005_00125.
- 1-hydroxy-2-methyl-2-(E)-butenyl 4-diphosphate + H+ + Nicotinamide adenine dinucleotide - reduced => Dimethylallyl diphosphate + H2O + Nicotinamide adenine dinucleotide in the cytosol. 1-hydroxy-2-methyl-2-(E)-butenyl 4-diphosphate reductase (dmpp) (EC 1.17.1.2), encoded by CLOINNGCF_964250005_00105 or CLOINNGCF_964250005_00730.
- Dimethylallyl diphosphate + Isopentenyl diphosphate => Geranyl diphosphate + Diphosphate in the cytosol. Dimethylallyltranstransferase (EC 2.5.1.1), encoded by CLOINNGCF_964250005_00355.
- Geranyl diphosphate + Isopentenyl diphosphate => Farnesyl diphosphate + Diphosphate in the cytosol. Geranyltranstransferase (EC 2.5.1.10), encoded by CLOINNGCF_964250005_00355.
- Farnesyl diphosphate + 5 Isopentenyl diphosphate => All-trans-Octaprenyl diphosphate + 5 Diphosphate in the cytosol. Octaprenyl pyrophosphate synthase (EC 2.5.1.90), no gene assigned.
- Farnesyl diphosphate + 8 Isopentenyl diphosphate + H+ => 8 Diphosphate + Undecaprenyl diphosphate in the cytosol. Undecaprenyl diphosphate synthase (EC 2.5.1.31), encoded by CLOINNGCF_964250005_00820.
- Isopentenyl diphosphate <=> Dimethylallyl diphosphate in the cytosol. Isopentenyl-diphosphate D-isomerase (EC 5.3.3.2), encoded by CLOINNGCF_964250005_00100.
- 1-hydroxy-2-methyl-2-(E)-butenyl 4-diphosphate + H+ + Nicotinamide adenine dinucleotide - reduced => H2O + Isopentenyl diphosphate + Nicotinamide adenine dinucleotide in the cytosol. 1-hydroxy-2-methyl-2-(E)-butenyl 4-diphosphate reductase (ipdp) (EC 1.17.1.2), encoded by CLOINNGCF_964250005_00105 or CLOINNGCF_964250005_00730.
- ATP + L-Cysteine + 1-deoxy-D-xylulose 5-phosphate + L-Tyrosine => 4-Hydroxy-benzyl alcohol + 4-Methyl-5-(2-phosphoethyl)-thiazole + L-Alanine + AMP + CO2 + H2O + H+ + Diphosphate in the cytosol. Thiazole phosphate synthesis, encoded by CLOINNGCF_964250005_00990 or CLOINNGCF_964250005_04235 or CLOINNGCF_964250005_04370 or CLOINNGCF_964250005_17325.
- 2-Methyl-4-amino-5-hydroxymethylpyrimidine diphosphate + 4-Methyl-5-(2-phosphoethyl)-thiazole + H+ => Diphosphate + Thiamin monophosphate in the cytosol. Thiamine-phosphate diphosphorylase (EC 2.5.1.3), encoded by CLOINNGCF_964250005_03955.
- ATP + Dihydropteroate + L-Glutamate => ADP + 7,8-Dihydrofolate + H+ + Phosphate in the cytosol. Dihydrofolate synthase (EC 6.3.2.12, 6.3.2.17), encoded by CLOINNGCF_964250005_02005.
- 7,8-Dihydrofolate + H+ + Nicotinamide adenine dinucleotide phosphate - reduced <=> Nicotinamide adenine dinucleotide phosphate + 5,6,7,8-Tetrahydrofolate in the cytosol. Dihydrofolate reductase (EC 1.5.1.3), encoded by CLOINNGCF_964250005_00625 or CLOINNGCF_964250005_07915 or CLOINNGCF_964250005_09245.
- ATP + L-Glutamate + TRNA (Glu) => AMP + L-Glutamyl-tRNA(Glu) + Diphosphate in the cytosol. Glutamyl-tRNA synthetase (EC 6.1.1.17, 6.1.1.24), encoded by CLOINNGCF_964250005_18315.
- L-Glutamyl-tRNA(Glu) + H+ + Nicotinamide adenine dinucleotide phosphate - reduced => L-Glutamate 1-semialdehyde + Nicotinamide adenine dinucleotide phosphate + TRNA (Glu) in the cytosol. Glutamyl-tRNA reductase (EC 1.2.1.70), encoded by CLOINNGCF_964250005_01300.
- L-Glutamate 1-semialdehyde <=> 5-Amino-4-oxopentanoate in the cytosol. Glutamate-1-semialdehyde aminotransferase (EC 5.4.3.8), encoded by CLOINNGCF_964250005_01280.
- 2 5-Amino-4-oxopentanoate => 2 H2O + H+ + Porphobilinogen in the cytosol. Porphobilinogen synthase (EC 4.2.1.24), encoded by CLOINNGCF_964250005_01285.
- L-Glutamate + 2-Oxo-3-hydroxy-4-phosphobutanoate <=> 2-Oxoglutarate + O-Phospho-4-hydroxy-L-threonine in the cytosol. O-Phospho-4-hydroxy-L-threonine:2-oxoglutarate aminotransferase (EC 2.6.1.52), encoded by CLOINNGCF_964250005_06815.
- H2O + O-Phospho-4-hydroxy-L-threonine => 4-Hydroxy-L-threonine + Phosphate in the cytosol. 4-Hydroxy-L-threonine synthase (EC 4.2.3.1), encoded by CLOINNGCF_964250005_13965.
- 4-Hydroxy-L-threonine + ATP => ADP + H+ + O-Phospho-4-hydroxy-L-threonine in the cytosol. 4-Hydroxy-L-threonine kinase (EC 2.7.1), no gene assigned.
- 2-Demethylmenaquinol 8 + S-Adenosyl-L-methionine => S-Adenosyl-L-homocysteine + H+ + Menaquinol 8 in the cytosol. S-adenosylmethione:2-demthylmenaquinole methyltransferase (menaquinone 8) (EC 2.1.1.163), encoded by CLOINNGCF_964250005_17345.
- L-Aspartate + Fumarate => H+ + Iminoaspartate + Succinate in the cytosol. L-aspartate oxidase (EC 1.5.99), encoded by CLOINNGCF_964250005_03460.
- Dihydroxyacetone phosphate + Iminoaspartate => 2 H2O + Phosphate + Quinolinate in the cytosol. Quinolinate synthase (EC 2.5.1.72), encoded by CLOINNGCF_964250005_03465.
- 2 H+ + 5-Phospho-alpha-D-ribose 1-diphosphate + Quinolinate => CO2 + Nicotinate D-ribonucleotide + Diphosphate in the cytosol. Nicotinate-nucleotide diphosphorylase (carboxylating) (EC 2.4.2.19), encoded by CLOINNGCF_964250005_03455.
- D-Ribulose 5-phosphate => 3,4-dihydroxy-2-butanone 4-phosphate + Formate in the cytosol. 3,4-Dihydroxy-2-butanone-4-phosphate synthase (EC 4.1.99.12), encoded by CLOINNGCF_964250005_05675.
- 4-(1-D-Ribitylamino)-5-aminouracil + 3,4-dihydroxy-2-butanone 4-phosphate => 6,7-Dimethyl-8-(1-D-ribityl)lumazine + 2 H2O + Phosphate in the cytosol. Riboflavin synthase (EC 2.5.1.78, 2.5.1.9), encoded by CLOINNGCF_964250005_05670 or CLOINNGCF_964250005_05680.
- 2 6,7-Dimethyl-8-(1-D-ribityl)lumazine => 4-(1-D-Ribitylamino)-5-aminouracil + Riboflavin C17H20N4O6 in the cytosol. Riboflavin synthase (EC 2.5.1.9), encoded by CLOINNGCF_964250005_05670.
- ATP + Riboflavin C17H20N4O6 => ADP + FMN C17H19N4O9P + H+ in the cytosol. Riboflavin kinase (EC 2.7.1.26), encoded by CLOINNGCF_964250005_00395.
- ATP + FMN C17H19N4O9P + H+ => Flavin adenine dinucleotide oxidized + Diphosphate in the cytosol. FMN adenylyltransferase (EC 2.7.7.2), encoded by CLOINNGCF_964250005_00395.
- FMN C17H19N4O9P + H+ + Nicotinamide adenine dinucleotide phosphate - reduced => Reduced FMN + Nicotinamide adenine dinucleotide phosphate in the cytosol. FMN reductase (EC 1.5.1.-, 1.5.1.38, 1.5.1.39), encoded by CLOINNGCF_964250005_09790 or CLOINNGCF_964250005_19170.
- 2-Dehydropantoate + H+ + Nicotinamide adenine dinucleotide phosphate - reduced => Nicotinamide adenine dinucleotide phosphate + (R)-Pantoate in the cytosol. 2-dehydropantoate 2-reductase (EC 1.1.1.169), encoded by CLOINNGCF_964250005_11645 or CLOINNGCF_964250005_13055.
- Beta-Alanine + ATP + (R)-Pantoate => AMP + H+ + (R)-Pantothenate + Diphosphate in the cytosol. Pantothenate synthase (EC 6.3.2.1), no gene assigned.
- ATP + (R)-Pantothenate => D-4'-Phosphopantothenate + ADP + H+ in the cytosol. Pantothenate kinase (EC 2.7.1.33), encoded by CLOINNGCF_964250005_07415 or CLOINNGCF_964250005_08950.
- D-4'-Phosphopantothenate + CTP + L-Cysteine => N-((R)-4-Phosphopantothenoyl)-L-cysteine + CMP + H+ + Diphosphate in the cytosol. Phosphopantothenate-cysteine ligase (EC 6.3.2.5), encoded by CLOINNGCF_964250005_07420.
- N-((R)-4-Phosphopantothenoyl)-L-cysteine + H+ => CO2 + Pantetheine 4'-phosphate in the cytosol. Phosphopantothenoylcysteine decarboxylase (EC 4.1.1.36), encoded by CLOINNGCF_964250005_07420.
- ATP + H+ + Pantetheine 4'-phosphate => Dephospho-CoA + Diphosphate in the cytosol. Pantetheine-phosphate adenylyltransferase (EC 2.7.7.3), encoded by CLOINNGCF_964250005_01395.
- ATP + Dephospho-CoA => ADP + Coenzyme A + H+ in the cytosol. Dephospho-CoA kinase (EC 2.7.1.24), encoded by CLOINNGCF_964250005_11330.
- D-Erythrose 4-phosphate + H2O + Nicotinamide adenine dinucleotide <=> 4-Phospho-D-erythronate + 2 H+ + Nicotinamide adenine dinucleotide - reduced in the cytosol. Erythrose 4-phosphate dehydrogenase (EC 1.2.1.72), no gene assigned.
- 4-Phospho-D-erythronate + Nicotinamide adenine dinucleotide <=> H+ + Nicotinamide adenine dinucleotide - reduced + 2-Oxo-3-hydroxy-4-phosphobutanoate in the cytosol. Erythronate 4-phosphate (4per) dehydrogenase (EC 1.1.1.290), encoded by CLOINNGCF_964250005_10005.
- ATP + GDP => AMP + H+ + Guanosine 3',5'-bis(diphosphate) in the cytosol. GDP diphosphokinase (EC 2.7.6.5), encoded by CLOINNGCF_964250005_12625.
- H2O + Guanosine 3',5'-bis(diphosphate) => GDP + Diphosphate in the cytosol. Guanosine-3',5'-bis(diphosphate) 3'-diphosphatase (EC 3.1.7.2), encoded by CLOINNGCF_964250005_12625.
- GTP + H2O => 2-Amino-4-hydroxy-6-(erythro-1,2,3-trihydroxypropyl)dihydropteridine triphosphate + Formate + H+ in the cytosol. GTP cyclohydrolase I (EC 3.5.4.16), no gene assigned.
- 2-Amino-4-hydroxy-6-(erythro-1,2,3-trihydroxypropyl)dihydropteridine triphosphate + H2O => Dihydroneopterin monophosphate + H+ + Diphosphate in the cytosol. Dihydroneopterin triphosphate pyrophosphatase (EC 3.6.1.67), encoded by CLOINNGCF_964250005_01950 or CLOINNGCF_964250005_05480.
- Dihydroneopterin monophosphate + H2O => Dihydroneopterin + Phosphate in the cytosol. Dihydroneopterin monophosphate dephosphorylase (EC 3.6.1.-), encoded by CLOINNGCF_964250005_01950 or CLOINNGCF_964250005_05480.
- GTP + 3 H2O => 2,5-Diamino-6-(ribosylamino)-4-(3H)-pyrimidinone 5'-phosphate + Formate + 2 H+ + Diphosphate in the cytosol. GTP cyclohydrolase II (25drapp) (EC 3.5.4.25), encoded by CLOINNGCF_964250005_05675.
- 2,5-Diamino-6-(ribosylamino)-4-(3H)-pyrimidinone 5'-phosphate + H2O + H+ => 5-Amino-6-(5'-phosphoribosylamino)uracil + Ammonium in the cytosol. Diaminohydroxyphosphoribosylaminopryrimidine deaminase (25drapp) (EC 3.5.4.26), encoded by CLOINNGCF_964250005_13540.
- 5-Amino-6-(5'-phosphoribosylamino)uracil + H+ + Nicotinamide adenine dinucleotide phosphate - reduced => 5-Amino-6-(5'-phosphoribitylamino)uracil + Nicotinamide adenine dinucleotide phosphate in the cytosol. 5-amino-6-(5-phosphoribosylamino)uracil reductase (EC 1.1.1.193), encoded by CLOINNGCF_964250005_05685 or CLOINNGCF_964250005_13540.
- 5-Amino-6-(5'-phosphoribitylamino)uracil + H2O => 4-(1-D-Ribitylamino)-5-aminouracil + Phosphate in the cytosol. Pyrimidine phosphatase (EC 3.1.3.-, 3.1.3.104), encoded by CLOINNGCF_964250005_14150.
- ATP + GTP => AMP + Guanosine 3'-diphosphate 5'-triphosphate + H+ in the cytosol. GTP diphosphokinase (EC 2.7.6.5), encoded by CLOINNGCF_964250005_00390 or CLOINNGCF_964250005_12625.
- Guanosine 3'-diphosphate 5'-triphosphate + H2O => H+ + Phosphate + Guanosine 3',5'-bis(diphosphate) in the cytosol. Guanosine-5'-triphosphate,3'-diphosphate diphosphatase (EC 3.6.1.11, 3.6.1.40), no gene assigned.
- 4-Methyl-5-(2-hydroxyethyl)-thiazole + ATP => 4-Methyl-5-(2-phosphoethyl)-thiazole + ADP + H+ in the cytosol. Hydroxyethylthiazole kinase (EC 2.7.1.50), encoded by CLOINNGCF_964250005_03960 or CLOINNGCF_964250005_04370.
- 4-Amino-5-hydroxymethyl-2-methylpyrimidine + ATP => 4-Amino-2-methyl-5-phosphomethylpyrimidine + ADP + H+ in the cytosol. Hydroxymethylpyrimidine kinase (ATP) (EC 2.7.1.49), encoded by CLOINNGCF_964250005_11150.
- 4-Amino-2-methyl-5-phosphomethylpyrimidine + ATP => 2-Methyl-4-amino-5-hydroxymethylpyrimidine diphosphate + ADP in the cytosol. Phosphomethylpyrimidine kinase (EC 2.7.4.7), encoded by CLOINNGCF_964250005_07105 or CLOINNGCF_964250005_11150.
- 2-Methyl-4-amino-5-hydroxymethylpyrimidine diphosphate + H2O => 4-Amino-2-methyl-5-phosphomethylpyrimidine + H+ + Phosphate in the cytosol. 2-Methyl-4-amino-5-hydroxymethylpyrimidine diphosphatase, encoded by CLOINNGCF_964250005_10385 or CLOINNGCF_964250005_14155.
- Chorismate <=> Isochorismate in the cytosol. Isochorismate synthase (EC 5.4.4.2), no gene assigned.
- H2O + Isochorismate => 2,3-Dihydro-2,3-dihydroxybenzoate + Pyruvate in the cytosol. Isochorismatase (EC 3.3.2.1), encoded by CLOINNGCF_964250005_06170 or CLOINNGCF_964250005_06700 or CLOINNGCF_964250005_14070.
- 2,3-Dihydro-2,3-dihydroxybenzoate + Nicotinamide adenine dinucleotide <=> 2,3-Dihydroxybenzoate + H+ + Nicotinamide adenine dinucleotide - reduced in the cytosol. 2,3-dihydro-2,3-dihydroxybenzoate dehydrogenase (EC 1.3.1.28), encoded by CLOINNGCF_964250005_07505.
- ATP + L-Threonine => ADP + H+ + L-Threonine O-3-phosphate in the cytosol. L threonine kinase (EC 2.7.1.177), encoded by CLOINNGCF_964250005_05835 or CLOINNGCF_964250005_05955.
- H2O + Nicotinamide adenine dinucleotide => AMP + 2 H+ + NMN in the cytosol. NAD diphosphatase (EC 3.6.1.22, 3.6.1.9), encoded by CLOINNGCF_964250005_02405.
- ATP + H+ + NMN => Nicotinamide adenine dinucleotide + Diphosphate in the cytosol. Nicotinamide-nucleotide adenylyltransferase (EC 2.7.7.1, 2.7.7.18), encoded by CLOINNGCF_964250005_01145.
- ATP + Nicotinamide adenine dinucleotide => ADP + H+ + Nicotinamide adenine dinucleotide phosphate in the cytosol. NAD kinase (EC 2.7.1.23), encoded by CLOINNGCF_964250005_04260.
- ATP + Deamino-NAD+ + Ammonium => AMP + H+ + Nicotinamide adenine dinucleotide + Diphosphate in the cytosol. NAD synthase (nh3) (EC 6.3.1.5, 6.3.5.1), encoded by CLOINNGCF_964250005_13570.
- O-Succinylbenzoyl-CoA => Coenzyme A + 1,4-Dihydroxy-2-naphthoate in the cytosol. Naphthoate synthase (EC 4.1.3.36), encoded by CLOINNGCF_964250005_09290.
- Dihydroxyacetone phosphate + L-Glutamine + Alpha-D-Ribose 5-phosphate => L-Glutamate + 3 H2O + H+ + Phosphate + Pyridoxal 5'-phosphate in the cytosol. PDBL_4, no gene assigned.
- H2O + Pyridoxal 5'-phosphate => Phosphate + Pyridoxal in the cytosol. Pyridoxal 5-phosphate phosphatase (EC 3.1.3.74), encoded by CLOINNGCF_964250005_05200 or CLOINNGCF_964250005_06200 or CLOINNGCF_964250005_10385 or CLOINNGCF_964250005_11475.
- ATP + Pyridoxal => ADP + H+ + Pyridoxal 5'-phosphate in the cytosol. Pyridoxal kinase (EC 2.7.1.35), no gene assigned.
- ATP + N Ribosylnicotinamide => ADP + H+ + NMN in the cytosol. Ribosylnicotinamide kinase (EC 2.7.1.22), no gene assigned.
- 2 H2O + Thiamine diphosphate => H+ + 2 Phosphate + Thiamin in the cytosol. Acidphosphatase (EC 3.1.3.2), encoded by CLOINNGCF_964250005_18900.
- Hydroxymethylbilane => H2O + Uroporphyrinogen III in the cytosol. Uroporphyrinogen-III synthase (EC 4.2.1.75), encoded by CLOINNGCF_964250005_01290.
- 2 S-Adenosyl-L-methionine + Uroporphyrinogen III => 2 S-Adenosyl-L-homocysteine + Dihydrosirohydrochlorin + H+ in the cytosol. Uroporphyrinogen methyltransferase (EC 2.1.1.107), encoded by CLOINNGCF_964250005_01275 or CLOINNGCF_964250005_01290.
- Dihydrosirohydrochlorin + Nicotinamide adenine dinucleotide => H+ + Nicotinamide adenine dinucleotide - reduced + Sirohydrochlorin in the cytosol. Sirohydrochlorin dehydrogenase (NAD) (EC 1.3.1.76), encoded by CLOINNGCF_964250005_01275.
- Fe2+ + Sirohydrochlorin => 3 H+ + Siroheme in the cytosol. Sirohydrochlorin ferrochelatase (EC 4.99.1.4), encoded by CLOINNGCF_964250005_01275.
- 4 H+ + Uroporphyrinogen III => 4 CO2 + Coproporphyrinogen III in the cytosol. Uroporphyrinogen decarboxylase (uroporphyrinogen III) (EC 4.1.1.37), encoded by CLOINNGCF_964250005_02195.
- Coproporphyrinogen III + 2 H+ + O2 => 2 CO2 + 2 H2O + Protoporphyrinogen IX in the cytosol. Coproporphyrinogen oxidase (O2 required) (EC 1.3.3.3), encoded by CLOINNGCF_964250005_00745.
- 1.5 O2 + Protoporphyrinogen IX => 3 H2O + Protoporphyrin in the cytosol. Protoporphyrinogen oxidase (aerobic) (EC 1.3.3.4), encoded by CLOINNGCF_964250005_16690 or CLOINNGCF_964250005_19185.
- Fe2+ + Protoporphyrin => 2 H+ + Protoheme in the cytosol. Ferrochelatase (EC 4.99.1.1), no gene assigned.
- 3 Fumarate + Protoporphyrinogen IX => Protoporphyrin + 3 Succinate in the cytosol. Protoporphyrinogen oxidase (anaerobic) (EC 1.3.3.4), encoded by CLOINNGCF_964250005_19185.

Subsystem: Cofactor and Prosthetic Group Biosynthesis